Murein Recycling in Propionibacterium acidifaciens DSM 21887
Subsystem of EMBL GEMs Propionibacterium acidifaciens DSM 21887, a genome-scale metabolic model of Propionibacterium acidifaciens DSM 21887. It holds 8 reactions and 4 genes.
The model file names no subsystems; reactions are grouped by the subsystem or pathway that their identifiers have in BiGG, VMH, KEGG or MetaCyc, so a group may be only a fragment of its pathway.

- D-Alanyl-D-alanine + H2O => 2 D-Alanine in the periplasm. D alanine D alanine dipeptidase (EC 3.4.13.22), no gene assigned.
- H2O + Two disacharide linked murein units, tetrapeptide corsslinked tetrapeptide (A2pm->D-ala) (middle of chain) => Two linked disacharide tetrapeptide murein units (uncrosslinked, middle of chain) in the periplasm. Murein D,D-endopeptidase (murein4px4p) (periplasm), encoded by WP_081660676.1.
- H2O + Two disacharide linked murein units, pentapeptide crosslinked tetrapeptide (A2pm->D-ala) (middle of chain) => Two linked disacharide pentapeptide and tetrapeptide murein units (uncrosslinked, middle of chain) in the periplasm. Murein D,D-endopeptidase (murein5px4p) (periplasm), encoded by WP_081660676.1.
- H2O + Two disacharide linked murein units, pentapeptide corsslinked tripeptide (A2pm->A2pm) (middle of chain) => Two linked disacharide pentapeptide and tripeptide murein units (uncrosslinked, middle of chain) in the periplasm. Murein L,D-endopeptidase (murein5px3p) (periplasm), encoded by EGX94_RS12985 [WP_021796289_1] or EGX94_RS00475 [WP_021797581_1] or WP_081660487.1.
- Two linked disacharide tetrapeptide and tripeptide murein units (uncrosslinked, middle of chain) => N-Acetyl-D-glucosamine(anhydrous)N-Acetylmuramyl-tripeptide + N-Acetyl-D-glucosamine(anhydrous)N-Acetylmuramyl-tetrapeptide in the periplasm. Murein lytic transglycosylase (murein4p3p) (periplasm), no gene assigned.
- N-Acetyl-D-glucosamine(anhydrous)N-Acetylmuramyl-tripeptide + H2O => L-alanine-D-glutamate-meso-2,6-diaminoheptanedioate + N-Acetyl-D-glucosamine(anhydrous)N-Acetylmuramic acid in the periplasm. N-Acetyl-D-glucosamine(anhydrous)N-Acetylmuramyl-tripeptide amidase (periplasm), no gene assigned.
- N-Acetyl-D-glucosamine(anhydrous)N-Acetylmuramyl-tetrapeptide + H2O => L-alanine-D-glutamate-meso-2,6-diaminoheptanedioate-D-alanine + N-Acetyl-D-glucosamine(anhydrous)N-Acetylmuramic acid in the periplasm. N-Acetyl-D-glucosamine(anhydrous)N-Acetylmuramyl-tetrapeptide amidase (periplasm), no gene assigned.
- Two linked disacharide tripeptide murein units (uncrosslinked, middle of chain) => 2 N-Acetyl-D-glucosamine(anhydrous)N-Acetylmuramyl-tripeptide in the periplasm. Murein lytic transglycosylase (murein3p3p) (periplasm), no gene assigned.